One subsystem of AGORA2 Salmonella enterica subsp enterica serovar Enteritidis str 2010K 2599, a genome-scale metabolic model of Salmonella enterica subsp enterica serovar Enteritidis str 2010K 2599, version 2.01: 35 reactions and 36 genes.

- H2O + Salicin 6-phosphate -> 2-(Hydroxymethyl)phenol + D-Glucose 6-phosphate in the cytosol. 6-phospho-beta-glucosidase (EC 3.2.1.86), encoded by YS1_RS0109530. MetaNetX MNXR68225.
- D-Glucose 6-phosphate <-> beta-D-glucose 6-phosphate in the cytosol. alpha-D-Glucose 6-phosphate ketol-isomerase (EC 5.3.1.9), encoded by YS1_RS0111805. MetaNetX MNXR69084.
- beta-D-glucose 6-phosphate <-> D-Fructose 6-phosphate in the cytosol. beta-D-Glucose 6-phosphate ketol-isomerase (EC 5.3.1.9), encoded by YS1_RS0111805. MetaNetX MNXR82946.
- ATP + D-Fructose 6-phosphate -> ADP + D-Fructose 1,6-bisphosphate + H+ in the cytosol. Phosphofructokinase (EC 2.7.1.11), encoded by 1182758.3.3799_22.peg or 1182758.3.826_23.peg. MetaNetX MNXR102507.
- D-Fructose 1,6-bisphosphate <-> Dihydroxyacetone phosphate + Glyceraldehyde 3-phosphate in the cytosol. Fructose-Bisphosphate Aldolase (EC 4.1.2.13), encoded by 1182758.3.1941_5.peg or 1182758.3.2830_4.peg. Rhea 14732; KEGG R01068; MetaNetX MNXR99459.
- Dihydroxyacetone phosphate <-> Glyceraldehyde 3-phosphate in the cytosol. Triose-Phosphate Isomerase (EC 5.3.1.1), encoded by 1182758.3.3779_45.peg. KEGG R01015; MetaNetX MNXR104918.
- Glyceraldehyde 3-phosphate + NAD+ + phosphate <-> 3-Phospho-D-glyceroyl phosphate + H+ + NADH in the cytosol. Glyceraldehyde-3-Phosphate Dehydrogenase (EC 1.2.1.12, 1.2.1.59), no gene assigned. Rhea 10303; KEGG R01061; MetaNetX MNXR100040.
- 3-Phospho-D-glyceroyl phosphate + H2O -> 3-Phospho-D-glycerate + H+ + phosphate in the cytosol. Acylphosphatase (EC 3.6.1.7), encoded by YS1_RS0101770. KEGG R01515; MetaNetX MNXR95410.
- 3-Phospho-D-glycerate + ATP <-> 3-Phospho-D-glyceroyl phosphate + ADP in the cytosol. Phosphoglycerate Kinase (EC 2.7.2.3), encoded by 1182758.3.1942_30.peg. Rhea 14804; KEGG R01512; MetaNetX MNXR102538.
- Glyceraldehyde 3-phosphate + NADP+ + phosphate <-> 3-Phospho-D-glyceroyl phosphate + H+ + NADPH in the cytosol. D-Glyceraldehyde-3-phosphate:NADP+ oxidoreductase(phosphorylating) (EC 1.2.1.13, 1.2.1.59), encoded by 1182758.3.1029_12.peg or 1182758.3.3521_12.peg. MetaNetX MNXR50925.
- D-Glycerate 2-phosphate <-> 3-Phospho-D-glycerate in the cytosol. Phosphoglycerate Mutase (EC 5.4.2.1, 5.4.2.11, 5.4.2.12), encoded by 1182758.3.3453_33.peg or 1182758.3.4028_34.peg or 1182758.3.602_33.peg. Rhea 15904; KEGG R01518; MetaNetX MNXR102547.
- D-Fructose 1,6-bisphosphate + H2O -> D-Fructose 6-phosphate + phosphate in the cytosol. Fructose-Bisphosphatase (EC 3.1.3.11), encoded by 1182758.3.2174_8.peg or 1182758.3.3775_10.peg. MetaNetX MNXR99465.
- D-Glucose 6-phosphate <-> D-Fructose 6-phosphate in the cytosol. Glucose-6-Phosphate Isomerase (EC 5.3.1.9), encoded by 1182758.3.2376_27.peg. MetaNetX MNXR102535.
- D-Glucose 1-phosphate <-> D-Glucose 6-phosphate in the cytosol. Phosphoglucomutase (EC 5.4.2.2, 5.4.2.5, 5.4.2.8), encoded by YS1_RS0106185. KEGG R08639; MetaNetX MNXR102548.
- H2O + Salicin 6-phosphate -> 2-(Hydroxymethyl)phenol + beta-D-glucose 6-phosphate in the cytosol. Salicin 6 phosphate glucohydrolase (EC 3.2.1.86), encoded by YS1_RS0109530. MetaNetX MNXR54928.
- Arbutin 6-phosphate + H2O -> D-Glucose 6-phosphate + Hydroquinone in the cytosol. Arbutin 6-phosphate glucohydrolase (EC 3.2.1.86), encoded by YS1_RS0109530. MetaNetX MNXR80352.
- Arbutin 6-phosphate + H2O -> beta-D-glucose 6-phosphate + Hydroquinone in the cytosol. Arbutin 6-phosphate glucohydrolase (EC 3.2.1.86), encoded by YS1_RS0109530. MetaNetX MNXR79708.
- Ethanol + NAD+ <-> Acetaldehyde + H+ + NADH in the cytosol. alcohol dehydrogenase (ethanol) (EC 1.1.1.1, 1.1.1.71), encoded by YS1_RS0121425 or YS1_RS0105345 or YS1_RS0110515. Rhea 25293; KEGG R00754; MetaNetX MNXR95725.
- Acetaldehyde + H2O + NAD+ -> Acetate + 2 H+ + NADH in the cytosol. Aldehyde Dehydrogenase (Acetaldehyde, NAD) (EC 1.2.1.3, 1.2.1.5), encoded by YS1_RS0109930. Rhea 25297; KEGG R00710; MetaNetX MNXR95749.
- Acetate + ATP + CoA -> Acetyl-CoA + AMP + Diphosphate in the cytosol. Acetyl Coenzyme A Synthetase (EC 6.2.1.1), encoded by YS1_RS0111520. Rhea 23179; KEGG R00235; MetaNetX MNXR95413.
- S-Acetyldihydrolipoamide + CoA <-> Acetyl-CoA + dihydrolipoamide in the cytosol. pyruvate dehydrogenase (dihydrolipoamide) reversible (EC 2.3.1.12), encoded by YS1_RS0116195. MetaNetX MNXR55828.
- dihydrolipoamide + NAD+ -> H+ + lipoamide + NADH in the cytosol. pyruvate dehydrogenase (dihydrolipoamide dehydrogenase) (EC 1.8.1.4), encoded by YS1_RS0106830. MetaNetX MNXR55548.
- Acetaldehyde + Thiamine diphosphate <-> Hydroxy ethyl Thiamin diphosphate in the cytosol. Thiamin diphosphate carboxylase, encoded by YS1_RS0112745. MetaNetX MNXR73687.
- D-Glyceraldehyde + H2O + NAD+ -> D-glycerate + 2 H+ + NADH in the cytosol. aldehyde dehydrogenase D glyceraldehyde NAD, encoded by YS1_RS0109930.
- 6-Phospho-beta-D-glucosyl-(1,4)-D-glucose + H2O -> D-Glucose 6-phosphate + D-glucose in the cytosol. 6-phospho-beta-glucosidase (EC 3.2.1.86), encoded by YS1_RS0109530. MetaNetX MNXR93692.
- beta D-glucose <-> D-glucose in the cytosol. aldose 1-epimerase (glucose), reversible (EC 5.1.3.3), encoded by YS1_RS0102955. MetaNetX MNXR93728.
- ATP + D-glucose -> ADP + D-Glucose 6-phosphate + H+ in the cytosol. Hexokinase (D-Glucose:ATP) (EC 2.7.1.1, 2.7.1.2), encoded by YS1_RS0112735. Rhea 17828; KEGG R00299; MetaNetX MNXR100612.
- D-Glycerate 2-phosphate <-> H2O + Phosphoenolpyruvate in the cytosol. Enolase (EC 4.2.1.11), encoded by 1182758.3.1807_3.peg. Rhea 10167; KEGG R00658; MetaNetX MNXR97932.
- ADP + H+ + Phosphoenolpyruvate -> ATP + Pyruvate in the cytosol. Pyruvate Kinase (EC 2.7.1.40), encoded by 1182758.3.171_36.peg or 1182758.3.880_36.peg. Rhea 18160; KEGG R00200; MetaNetX MNXR103371.
- L-lactate + NAD+ <-> H+ + NADH + Pyruvate in the cytosol. L-Lactate Dehydrogenase (EC 1.1.1.27), encoded by YS1_RS0119850. Rhea 23447; KEGG R00703; MetaNetX MNXR101040.
- ATP + H2O + Pyruvate -> AMP + 2 H+ + Phosphoenolpyruvate + phosphate in the cytosol. phosphoenolpyruvate synthase (EC 2.7.9.2), encoded by YS1_RS0104255. MetaNetX MNXR4414.
- ATP + D-Fructose 1-phosphate -> ADP + D-Fructose 1,6-bisphosphate + H+ in the cytosol. fructose-1-phosphate kinase (EC 2.7.1.56), encoded by YS1_RS0114415 and unknown gene. MetaNetX MNXR2301.
- ATP + D-Glucose 1-phosphate + H+ -> ADP alpha-D-glucoside(2-) + Diphosphate in the cytosol. glucose-1-phosphate adenylyltransferase (EC 2.7.7.27), encoded by unknown gene and YS1_RS0114885. MetaNetX MNXR33815.
- ATP + beta D-glucose -> ADP + beta-D-glucose 6-phosphate + H+ in the cytosol. ATPD-glucose 6-phosphotransferase (EC 2.7.1.1), encoded by YS1_RS0112735. MetaNetX MNXR5673.
- ATP + D-Tagatose 6-phosphate -> ADP + H+ + D-Tagatose 1,6-biphosphate in the cytosol. Phosphofructokinase (EC 2.7.1.11), encoded by (YS1_RS0114415 and unknown gene) or YS1_RS0118780. MetaNetX MNXR4173.

Genes: YS1_RS0109530, YS1_RS0111520, YS1_RS0101770, YS1_RS0121425, YS1_RS0105345, YS1_RS0110515, YS1_RS0109930, 1182758.3.1807_3.peg, 1182758.3.1941_5.peg, 1182758.3.2830_4.peg, 1182758.3.2174_8.peg, 1182758.3.3775_10.peg, YS1_RS0114415, YS1_RS0111805, YS1_RS0102955, 1182758.3.1029_12.peg, 1182758.3.3521_12.peg, YS1_RS0114885, YS1_RS0112735, YS1_RS0119850, YS1_RS0116195, YS1_RS0106830, 1182758.3.3799_22.peg, 1182758.3.826_23.peg, YS1_RS0118780, 1182758.3.2376_27.peg, 1182758.3.1942_30.peg, 1182758.3.3453_33.peg, 1182758.3.4028_34.peg, 1182758.3.602_33.peg, YS1_RS0106185, YS1_RS0104255, 1182758.3.171_36.peg, 1182758.3.880_36.peg, YS1_RS0112745, 1182758.3.3779_45.peg

Subsystem: Glycolysis/gluconeogenesis